One subsystem of Model Exported from COBRA Toolbox (emilpaulitz/PCM), a genome-scale metabolic model of an organism or community that the file does not name: 26 reactions.

- <-> alpha-Ketoglutarate, 2-Oxoglutarate [cytosol] + 5 constraint for import of oxaloacetate wrt carbon balance [chloroplast]. C00026[c]_EX, no gene assigned.
- Pyruvate [cytosol] + 3 constraint for import of oxaloacetate wrt carbon balance [chloroplast] ->. C00022[c]_EX, no gene assigned.
Boundary reactions, cytosol, leaves the system: Adenosine 5-triphosphate; Adenosine 5-diphosphate; Glucose; Oxaloacetate; Phosphoenolpyruvate; Dihydroxyacetone phosphate; Glyceraldehyde 3-phosphate; Malate; 3-Phosphoglycerate; D-Ribulose 5-phosphate; Maltose; D-Xylulose 5-phosphate; D-Erythrose 4-phosphate; gamma-L-Glutamyl-L-cysteine; Selenohomocysteine.
Boundary reactions, cytosol, both ways: Orthophosphate; Glycolate; D-glycerate; 5,6,7,8-Tetrahydrofolate; Ammonia; Selenate.
Boundary reactions, chloroplast, leaves the system: D-Alanine; Pseudouridine; Hydrogen cyanide.

Subsystem: exchange